Cardiolipin Biosynthesis CL(10:0/12:0/20:1(13Z)/28:1(9Z)) (PW003940)

Organism: Saccharomyces cerevisiae S288C
Source: YMDB

Reactions of these enzymes among the pathway's metabolites:
1. PA(10:0/12:0) + Hydrogen Ion + Cytidine triphosphate => Pyrophosphate + CDP-DG(10:0/12:0); enzyme: Phosphatidate cytidylyltransferase (CDS1), Phosphatidate cytidylyltransferase, mitochondrial (TAM41)
2. CDP-DG(10:0/12:0) + Glycerol 3-phosphate => PGP(16:0/16:0) + Hydrogen Ion + Cytidine monophosphate; enzyme: CDP-diacylglycerol--glycerol-3-phosphate 3-phosphatidyltransferase (PGS1)
3. PGP(16:0/16:0) + water => phosphate + PG(16:0/16:0); enzyme: Phosphatidylglycerophosphatase GEP4, mitochondrial (GEP4)
4. PG(16:0/16:0) + CDP-DG(20:1(13Z)/28:1(9Z)) => Cytidine monophosphate + Hydrogen Ion + CL(10:0/12:0/20:1(13Z)/28:1(9Z)); enzyme: Cardiolipin synthase (CRD1)
5. CL(10:0/12:0/20:1(13Z)/28:1(9Z)) => 1-MLCL(0:0/10:0/12:0/20:1(13Z)); enzyme: Cld1p (N1P9W4)
6. 2-MLCL(16:0/16:0/16:0/0:0) => CL(10:0/12:0/20:1(13Z)/28:1(9Z)); enzyme: Taz1p (N1NWI7)

Proteins:
Probable 1-acyl-sn-glycerol-3-phosphate acyltransferase (SLC1, YDL052C, P33333); Glycerol-3-phosphate O-acyltransferase 1 (GPT1, YBL011W, P32784); Glycerol-3-phosphate O-acyltransferase 2 (GPT2, YKR067W, P36148); Lysophospholipid acyltransferase (ALE1, YOR175C, Q08548); CDP-diacylglycerol--glycerol-3-phosphate 3-phosphatidyltransferase (PGS1, YCL004W, P25578); Phosphatidate cytidylyltransferase (CDS1, YBR029C, P38221); Cardiolipin synthase (CRD1, YDL142C, Q07560); Lipase 5 (TGL5, YOR081C, Q12043); Lipase 4 (TGL4, YKR089C, P36165); Phosphatidylglycerophosphatase GEP4, mitochondrial (GEP4, YHR100C, P38812); Taz1p (N1NWI7); Cld1p (N1P9W4); Mitochondrial distribution and morphology protein 35 (MDM35, YKL053C-A, O60200); Mitochondrial distribution and morphology protein 10 (MDM10, YAL010C, P18409); Maintenance of mitochondrial morphology protein 1 (MMM1, YLL006W, P41800); Mitochondrial distribution and morphology protein 34 (MDM34, YGL219C, P53083); Phosphatidate cytidylyltransferase, mitochondrial (TAM41, YGR046W, P53230); Protein UPS1, mitochondrial (UPS1, YLR193C, Q05776); Lysophosphatidic acid:oleoyl-CoA acyltransferase 1 (LOA1, YPR139C, Q06508); Mitochondrial distribution and morphology protein 12 (MDM12, YOL009C, Q92328)

Metabolites:
Coenzyme A; Glycerol 3-phosphate; Pyrophosphate; LPA(16:0/0:0); Cytidine triphosphate; Palmityl-CoA; Dihydroxyacetone phosphate; Cytidine monophosphate; NADPH; NADP; hexadec-2-enoyl-CoA; palmitoyl-CoA; hydron; water; phosphate; PA(16:0/16:1(9Z)); CL(10:0/12:0/20:1(13Z)/28:1(9Z)); 1-MLCL(0:0/10:0/12:0/20:1(13Z)); 2-MLCL(16:0/16:0/16:0/0:0); CDP-DG(10:0/12:0); CDP-DG(20:1(13Z)/28:1(9Z)); PA(10:0/12:0); PGP(16:0/16:0); PG(16:0/16:0); Glycerone phosphate